One subsystem of SRR9220472.asm1 (Gibbons-Lab/2021_microbiome_course_data), a genome-scale metabolic model of an organism or community that the file does not name: 159 reactions and 129 genes (part 1 of 2).
The model file names no subsystems; reactions are grouped by the subsystem or pathway that their identifiers have in BiGG, VMH, KEGG or MetaCyc, so a group may be only a fragment of its pathway.

- 2-Phosphoglycolate [extracellular space] + H+ [extracellular space] <-> 2-Phosphoglycolate [cytosol] + H+ [cytosol]. 2 Phosphoglycolate transport inout via proton symport, no gene assigned. MetaNetX MNXR94822.
- 3 methylbutanoic acid [cytosol] + H+ [cytosol] <-> 3 methylbutanoic acid [extracellular space] + H+ [extracellular space]. 3 methylbutanoic acid transport H symport, no gene assigned.
- 4-Hydroxy-benzyl alcohol [extracellular space] <-> 4-Hydroxy-benzyl alcohol [cytosol]. MNXR68734, no gene assigned.
- Trans 4 Hydroxy L proline [extracellular space] <-> Trans 4 Hydroxy L proline [cytosol]. Trans-4-Hydroxy-L-proline transport (transport mechanism unknown - evidence from biolog data), no gene assigned.
- Acetoacetate [extracellular space] <-> Acetoacetate [cytosol]. Acetoacetate transport (transport mechanism unknown - evidence from biolog data), no gene assigned.
- N-Acetyl-D-glucosamine [extracellular space] + Phosphoenolpyruvate [cytosol] -> N-Acetyl-D-glucosamine 6-phosphate [cytosol] + Pyruvate [cytosol]. N-Acetyl-D-glucosamine transport via PEP:Pyr PTS, encoded by k141_20_185 or k141_20_388 or (k141_20_185 and k141_20_388). MetaNetX MNXR95253.
- D-Galactose [extracellular space] + Phosphoenolpyruvate [cytosol] <-> D-Galactose 6-phosphate [cytosol] + Pyruvate [cytosol]. Galactose transport via PTS, encoded by k141_20_185.
- L-Alanine [extracellular space] + ATP [cytosol] + H2O [cytosol] -> ADP [cytosol] + L-Alanine [cytosol] + H+ [cytosol] + Phosphate [cytosol]. L-alanine transport via ABC system, encoded by k141_5_3 or k141_5_4 or k141_7_126 or k141_7_127 or k141_7_348 or (k141_20_483 and k141_20_484 and k141_20_485 and k141_20_486). MetaNetX MNXR95703.
- Arbutin [extracellular space] + Phosphoenolpyruvate [cytosol] -> Arbutin 6-phosphate [cytosol] + Pyruvate [cytosol]. Arbutin transport via PEPPyr PTS, encoded by k141_20_185 or (k141_20_185 and k141_20_388). Rhea 34943, 34944; MetaNetX MNXR95932.
- L-Arabinose [extracellular space] + ATP [cytosol] + H2O [cytosol] -> ADP [cytosol] + L-Arabinose [cytosol] + H+ [cytosol] + Phosphate [cytosol]. L-arabinose transport via ABC system (EC 3.6.3.17), encoded by k141_18_102 and k141_4_21 and k141_5_8. MetaNetX MNXR95935.
- L-Arabinose [extracellular space] + H+ [extracellular space] -> L-Arabinose [cytosol] + H+ [cytosol]. L-arabinose transport via proton symport, encoded by k141_15_225 or k141_5_9. MetaNetX MNXR95936.
- L-Ascorbate [extracellular space] + Phosphoenolpyruvate [cytosol] -> L-ascorbate-6-phosphate [cytosol] + Pyruvate [cytosol]. L-ascorbate transport via PEP:Pyr PTS, encoded by k141_20_181 and k141_20_185.
- L-Aspartate [extracellular space] + ATP [cytosol] + H2O [cytosol] -> ADP [cytosol] + L-Aspartate [cytosol] + H+ [cytosol] + Phosphate [cytosol]. L-aspartate transport via ABC system (EC 3.6.3.21), encoded by k141_5_3 or k141_5_4 or k141_7_126 or k141_7_127 or k141_7_348 or (k141_7_126 and k141_7_127) or (k141_7_128 and k141_9_17). Rhea 29039, 29040; MetaNetX MNXR96103.
- Beta-Alanine [extracellular space] + H+ [extracellular space] -> Beta-Alanine [cytosol] + H+ [cytosol]. Beta Alanine transport in via proton symport, encoded by k141_18_88. Rhea 29459, 29460; MetaNetX MNXR96212.
- ATP [cytosol] + Biotin [extracellular space] + H2O [cytosol] -> ADP [cytosol] + Biotin [cytosol] + H+ [cytosol] + Phosphate [cytosol]. Biotin ABC transporter, encoded by k141_7_157 and k141_7_549.
- ATP [cytosol] + Calcium [cytosol] + H2O [cytosol] -> ADP [cytosol] + Calcium [extracellular space] + H+ [cytosol] + Phosphate [cytosol]. Calcium efflux  via ABC system (EC 3.6.3.8), encoded by k141_8_3. Rhea 18105, 18106; MetaNetX MNXR96435.
- ATP [cytosol] + Cadmium [cytosol] + H2O [cytosol] -> ADP [cytosol] + Cadmium [extracellular space] + H+ [cytosol] + Phosphate [cytosol]. Cadmium transport out via ABC system (EC 3.6.3.3, 3.6.3.46), encoded by k141_17_22 or k141_20_51. Rhea 12132, 12133; MetaNetX MNXR96495.
- ATP [cytosol] + Cellobiose [extracellular space] + H2O [cytosol] -> ADP [cytosol] + Cellobiose [cytosol] + H+ [cytosol] + Phosphate [cytosol]. Cellobiose transport via ATP transporter, encoded by (k141_20_320 and k141_20_321) or (k141_20_319 and k141_20_320 and k141_20_323). MetaNetX MNXR96587.
- ATP [cytosol] + Choline [extracellular space] + H2O [cytosol] -> ADP [cytosol] + Choline [cytosol] + H+ [cytosol] + Phosphate [cytosol]. Choline transport via ABC system, encoded by k141_15_74 or k141_7_393. Rhea 38715, 38716; MetaNetX MNXR96691.
- CoA [extracellular space] <-> CoA [cytosol]. COAt, no gene assigned. MetaNetX MNXR96815.
- ATP [cytosol] + L-Cysteine [extracellular space] + H2O [cytosol] -> ADP [cytosol] + L-Cysteine [cytosol] + H+ [cytosol] + Phosphate [cytosol]. L-cysteine transport via ABC system (EC 3.6.3.21), encoded by k141_5_3 or k141_5_4 or k141_7_126 or k141_7_127 or k141_7_348 or (k141_5_4 and k141_7_126). Rhea 29783, 29784; MetaNetX MNXR97025.
- D-Alanine [extracellular space] + H+ [extracellular space] -> D-Alanine [cytosol] + H+ [cytosol]. D-alanine transport via proton symport, encoded by k141_20_80 or k141_20_88. Rhea 28903, 28904; MetaNetX MNXR97135.
- Dextrin [extracellular space] + H+ [extracellular space] -> Dextrin [cytosol] + H+ [cytosol]. Dextrin transport in via proton symport, no gene assigned. MetaNetX MNXR97260.
- Ala L asp L [extracellular space] + ATP [cytosol] + H2O [cytosol] -> ADP [cytosol] + Ala L asp L [cytosol] + H+ [cytosol] + Phosphate [cytosol]. Dipeptide transport via ABC system  ala asp, encoded by k141_15_118 and k141_15_91 and k141_20_320. Rhea 37263, 37264; MetaNetX MNXR97467.
- ATP [cytosol] + Gly glu L [extracellular space] + H2O [cytosol] -> ADP [cytosol] + Gly glu L [cytosol] + H+ [cytosol] + Phosphate [cytosol]. Dipeptide transport via ABC system  gly glu, encoded by k141_15_118 and k141_15_91 and k141_20_320. MetaNetX MNXR97468.
- ATP [cytosol] + H2O [cytosol] + Met L ala L C8H16N2O3S [extracellular space] -> ADP [cytosol] + H+ [cytosol] + Met L ala L C8H16N2O3S [cytosol] + Phosphate [cytosol]. Dipeptide transport via ABC system  met ala, encoded by k141_15_118 and k141_15_91 and k141_20_320. MetaNetX MNXR97470.
- ATP [cytosol] + Gly asp L [extracellular space] + H2O [cytosol] -> ADP [cytosol] + Gly asp L [cytosol] + H+ [cytosol] + Phosphate [cytosol]. Dipeptide transport via ABC system  gly asp, encoded by k141_15_118 and k141_15_91 and k141_20_320. MetaNetX MNXR142734.
- ATP [cytosol] + Gly pro L C7H12N2O3 [extracellular space] + H2O [cytosol] -> ADP [cytosol] + Gly pro L C7H12N2O3 [cytosol] + H+ [cytosol] + Phosphate [cytosol]. Dipeptide transport via ABC system  gly pro L, encoded by k141_15_118 and k141_15_91 and k141_20_320. MetaNetX MNXR97472.
- ATP [cytosol] + Cys Gly [extracellular space] + H2O [cytosol] -> ADP [cytosol] + Cys Gly [cytosol] + H+ [cytosol] + Phosphate [cytosol]. Dipeptide transport via ABC system  cgly, encoded by k141_15_118 and k141_15_91 and k141_20_320. MetaNetX MNXR96656.
- Ala L glu L [extracellular space] + ATP [cytosol] + H2O [cytosol] -> ADP [cytosol] + Ala L glu L [cytosol] + H+ [cytosol] + Phosphate [cytosol]. Dipeptide transport via ABC system  ala glu, encoded by k141_15_118 and k141_15_91 and k141_20_320. MetaNetX MNXR97474.
- ATP [cytosol] + Gly asn L [extracellular space] + H2O [cytosol] -> ADP [cytosol] + Gly asn L [cytosol] + H+ [cytosol] + Phosphate [cytosol]. Dipeptide transport via ABC system  gly asn, encoded by k141_15_118 and k141_15_91 and k141_20_320. MetaNetX MNXR97479.
- 5'-deoxyribose [cytosol] -> 5'-deoxyribose [extracellular space]. 5-Deoxy-D-ribose transport by diffusion, no gene assigned.
- H+ [extracellular space] + D-Serine [extracellular space] -> H+ [cytosol] + D-Serine [cytosol]. D-serine transport via proton symport, encoded by k141_20_80 or k141_20_88. MetaNetX MNXR97798.
- 1-deoxy-D-xylulose [extracellular space] <-> 1-deoxy-D-xylulose [periplasm]. 1-deoxy-d-xyluose transport, no gene assigned. Rhea 28446, 28447; MetaNetX MNXR97833.
- ATP [cytosol] + Fe2+ [extracellular space] + H2O [cytosol] -> ADP [cytosol] + Fe2+ [cytosol] + H+ [cytosol] + Phosphate [cytosol]. Iron (II) transport via ABC system, encoded by k141_7_170 or k141_7_231 or k141_7_495. MetaNetX MNXR99504.
- ATP [cytosol] + Iron (Fe3+) [extracellular space] + H2O [cytosol] -> ADP [cytosol] + Iron (Fe3+) [cytosol] + H+ [cytosol] + Phosphate [cytosol]. Iron (III) transport via ABC system (EC 3.6.3.30), encoded by k141_15_74 or k141_18_18 or k141_20_208 or k141_20_233 or k141_7_325. Rhea 12332, 12333; MetaNetX MNXR99525.
- Iron (Fe3+) [extracellular space] <-> Iron (Fe3+) [cytosol]. Ferric iron uptake, plasma membrane, encoded by k141_20_98. Rhea 34971, 34972; MetaNetX MNXR99522.
- ATP [cytosol] + 2 Citrate [extracellular space] + Iron (Fe3+) [extracellular space] + H2O [cytosol] -> ADP [cytosol] + 2 Citrate [cytosol] + Iron (Fe3+) [cytosol] + H+ [cytosol] + Phosphate [cytosol]. Iron  III  dicitrate transport via ABC system, encoded by k141_7_231. MetaNetX MNXR99538.
- D-Fructose [extracellular space] + Phosphoenolpyruvate [cytosol] -> D-Fructose 1-phosphate [cytosol] + Pyruvate [cytosol]. D-fructose transport via PEP:Pyr PTS, encoded by k141_20_181 or k141_20_185 or (k141_20_179 and k141_20_185). MetaNetX MNXR99661.
- Galactitol [extracellular space] + Phosphoenolpyruvate [cytosol] -> Galactitol 1-phosphate [cytosol] + Pyruvate [cytosol]. Galactitol transport via PEP:Pyr PTS, encoded by k141_20_185. MetaNetX MNXR100018.
- ATP [cytosol] + D-Galactose [extracellular space] + H2O [cytosol] -> ADP [cytosol] + D-Galactose [cytosol] + H+ [cytosol] + Phosphate [cytosol]. D-galactose transport via ABC system (EC 3.6.3.17), encoded by k141_7_138 or (k141_12_17 and k141_12_18). MetaNetX MNXR100023.
- D-Galactose [extracellular space] + H+ [extracellular space] -> D-Galactose [cytosol] + H+ [cytosol]. D galactose transport in via proton symport, encoded by k141_6_35. Rhea 29019, 29020; MetaNetX MNXR100026.
- D-Glucosamine [extracellular space] + Phosphoenolpyruvate [cytosol] -> D-Glucosamine 6-phosphate [cytosol] + Pyruvate [cytosol]. D-glucosamine transport via PEP:Pyr PTS, encoded by k141_20_185 or k141_20_388. MetaNetX MNXR100034.
- D Gluconate [extracellular space] + H+ [extracellular space] -> D Gluconate [cytosol] + H+ [cytosol]. D gluconate transport via proton symport, encoded by k141_20_217. Rhea 28831, 28832; MetaNetX MNXR100209.
- D-Gluconate [extracellular space] + H+ [extracellular space] -> D-Gluconate [cytosol] + H+ [cytosol]. D-gluconate transport via proton symport, reversible, encoded by k141_20_217. Rhea 28831, 28832; MetaNetX MNXR100209.
- ATP [cytosol] + D-Glucose [extracellular space] + H2O [cytosol] -> ADP [cytosol] + D-Glucose [cytosol] + H+ [cytosol] + Phosphate [cytosol]. D-glucose transport via ABC system (EC 3.6.3.17), encoded by (k141_12_17 and k141_12_18) or (k141_4_21 and k141_5_8) or (k141_16_36 and k141_20_128 and k141_9_9) or (k141_5_8 and k141_6_20 and k141_7_4 and k141_9_9). MetaNetX MNXR100236.
- D-Glucose [extracellular space] + Phosphoenolpyruvate [cytosol] -> D-Glucose 6-phosphate [cytosol] + Pyruvate [cytosol]. D-glucose transport via PEP:Pyr PTS, encoded by k141_20_185 or k141_20_388 or (k141_20_185 and k141_20_388). MetaNetX MNXR100237.
- ATP [cytosol] + L-Glutamine [extracellular space] + H2O [cytosol] -> ADP [cytosol] + L-Glutamine [cytosol] + H+ [cytosol] + Phosphate [cytosol]. L-glutamine transport via ABC system (EC 3.6.3.21), encoded by k141_5_3 or k141_5_4 or k141_7_126 or k141_7_127 or k141_7_348 or k141_7_46 or (k141_7_126 and k141_7_127) or (k141_7_129 and k141_7_46) or (k141_20_508 and k141_5_6 and k141_7_32) or (k141_7_127 and k141_7_31 and k141_7_32 and k141_7_34) or (k141_7_128 and k141_7_129 and k141_7_32 and k141_9_17). Rhea 29895, 29896; MetaNetX MNXR100258.
- ATP [cytosol] + Beta-1,3/1,4-glucan (Barley, n=6, Glc beta1->3,4 Glc) [extracellular space] + H2O [cytosol] -> ADP [cytosol] + Beta-1,3/1,4-glucan (Barley, n=6, Glc beta1->3,4 Glc) [cytosol] + H+ [cytosol] + Phosphate [cytosol]. Glucan transport via ATP transporter, encoded by k141_20_319 and k141_20_320 and k141_7_260. MetaNetX MNXR100279.
- ATP [cytosol] + Beta-1,3/1,4-glucan (Barley, n=4, Glc beta1->3,4 Glc) [extracellular space] + H2O [cytosol] -> ADP [cytosol] + Beta-1,3/1,4-glucan (Barley, n=4, Glc beta1->3,4 Glc) [cytosol] + H+ [cytosol] + Phosphate [cytosol]. Glucan transport via ATP transporter, encoded by k141_20_319 and k141_20_320 and k141_7_260. MetaNetX MNXR100280.
- ATP [cytosol] + L-Glutamate [extracellular space] + H2O [cytosol] -> ADP [cytosol] + L-Glutamate [cytosol] + H+ [cytosol] + Phosphate [cytosol]. L-glutamate transport via ABC system (EC 3.6.3.21), encoded by k141_5_3 or k141_5_4 or k141_7_126 or k141_7_127 or k141_7_348 or (k141_7_126 and k141_7_127) or (k141_7_128 and k141_9_17). Rhea 29035, 29036; MetaNetX MNXR100299.
- ATP [cytosol] + Glycine betaine [extracellular space] + H2O [cytosol] -> ADP [cytosol] + Glycine betaine [cytosol] + H+ [cytosol] + Phosphate [cytosol]. Glycine betaine transport via ABC system, encoded by k141_15_74 or k141_7_393 or k141_7_543 or (k141_15_23 and k141_15_24) or (k141_15_24 and k141_7_543). Rhea 32783, 32784; MetaNetX MNXR100314.
- ATP [cytosol] + Glycerol 3-phosphate [extracellular space] + H2O [cytosol] -> ADP [cytosol] + Glycerol 3-phosphate [cytosol] + H+ [cytosol] + Phosphate [cytosol]. Sn-Glycerol 3-phosphate transport via ABC system (EC 3.6.3.20), encoded by (k141_12_10 and k141_20_126 and k141_20_129) or (k141_20_129 and k141_20_471 and k141_9_9). Rhea 21668, 21669; MetaNetX MNXR100320.
- ATP [cytosol] + Glycine [periplasm] + H2O [cytosol] -> ADP [cytosol] + Glycine [cytosol] + H+ [cytosol] + Phosphate [cytosol]. Glycine transport via ABC system, encoded by (k141_20_507 and k141_7_128 and k141_7_32) or (k141_20_483 and k141_20_484 and k141_20_485 and k141_20_486). MetaNetX MNXR100367.
- ATP [cytosol] + Reduced glutathione [extracellular space] + H2O [cytosol] -> ADP [cytosol] + Reduced glutathione [cytosol] + H+ [cytosol] + Phosphate [cytosol]. Glutathione transport, encoded by k141_15_118 or (k141_15_118 and k141_15_89) or (k141_5_4 and k141_7_126) or (k141_7_126 and k141_7_127) or (k141_15_118 and k141_15_88 and k141_15_89).
- Hydrogen sulfide [cytosol] <-> Hydrogen sulfide [extracellular space]. H2s transport (diffusion), spontaneous (no gene). MetaNetX MNXR100494.
- ATP [cytosol] + H2O [cytosol] + L-Histidine [extracellular space] -> ADP [cytosol] + H+ [cytosol] + L-Histidine [cytosol] + Phosphate [cytosol]. L-histidine transport via ABC system (EC 3.6.3.21), encoded by k141_20_508 or k141_5_3 or k141_5_4 or k141_7_126 or k141_7_127 or k141_7_131 or k141_7_348. Rhea 29891, 29892; MetaNetX MNXR100644.
- H+ [extracellular space] + L-Histidine [extracellular space] -> H+ [cytosol] + L-Histidine [cytosol]. L histidine reversible transport via proton symport, encoded by k141_18_88. Rhea 37047, 37048; MetaNetX MNXR100645.
- 4-Amino-5-hydroxymethyl-2-methylpyrimidine [extracellular space] + ATP [cytosol] + H2O [cytosol] -> 4-Amino-5-hydroxymethyl-2-methylpyrimidine [cytosol] + ADP [cytosol] + H+ [cytosol] + Phosphate [cytosol]. Hydroxymethl pyrimidine phosphate ABC transport, encoded by k141_7_536 and k141_7_537.
- H+ [extracellular space] + Hydroquinone [extracellular space] <-> H+ [cytosol] + Hydroquinone [cytosol]. Hydroquinone transport inout via proton symport, no gene assigned. MetaNetX MNXR100703.
- ATP [cytosol] + H2O [cytosol] + L-Isoleucine [extracellular space] -> ADP [cytosol] + H+ [cytosol] + L-Isoleucine [cytosol] + Phosphate [cytosol]. L-isoleucine transport via ABC system, encoded by k141_5_3 or k141_5_4 or k141_7_126 or k141_7_127 or k141_7_348 or (k141_20_483 and k141_20_484 and k141_20_485 and k141_20_486). Rhea 29819, 29820; MetaNetX MNXR100821.
- H+ [extracellular space] + L-Isoleucine [extracellular space] -> H+ [cytosol] + L-Isoleucine [cytosol]. L isoleucine reversible transport via proton symport, encoded by k141_7_195 or (k141_7_195 and k141_7_196). MetaNetX MNXR100822.
- Myo-Inositol [extracellular space] <-> Myo-Inositol [cytosol]. Myo-Inositol transport (transport mechanism unknown - evidence from biolog data), no gene assigned.
- ATP [cytosol] + H2O [cytosol] + Myo-Inositol [extracellular space] -> ADP [cytosol] + H+ [cytosol] + Myo-Inositol [cytosol] + Phosphate [cytosol]. Inositol transport in via ABC transport, encoded by k141_12_17 and k141_6_19 and k141_9_9. MetaNetX MNXR100846.
- H+ [extracellular space] + Myo-Inositol [extracellular space] -> H+ [cytosol] + Myo-Inositol [cytosol]. Inositol transport in via proton symport, encoded by k141_15_99. MetaNetX MNXR100841.
- ATP [cytosol] + H2O [cytosol] + Lactose [extracellular space] -> ADP [cytosol] + H+ [cytosol] + Lactose [cytosol] + Phosphate [cytosol]. Lactose transport via ABC system (import), encoded by (k141_20_319 and k141_20_323) or (k141_4_21 and k141_4_22) or (k141_4_21 and k141_5_8). MetaNetX MNXR101024.
- L-Cysteate [extracellular space] + ATP [cytosol] + H2O [cytosol] -> L-Cysteate [cytosol] + ADP [cytosol] + H+ [cytosol] + Phosphate [cytosol]. Cysteate transport via ABC system, encoded by k141_20_444. MetaNetX MNXR101033.
- ATP [cytosol] + H2O [cytosol] + L-Leucine [extracellular space] -> ADP [cytosol] + H+ [cytosol] + L-Leucine [cytosol] + Phosphate [cytosol]. L-leucine transport via ABC system, encoded by k141_5_3 or k141_5_4 or k141_7_126 or k141_7_127 or k141_7_348 or (k141_20_483 and k141_20_484 and k141_20_485 and k141_20_486). Rhea 29807, 29808; MetaNetX MNXR101054.
- H+ [extracellular space] + L-Leucine [extracellular space] -> H+ [cytosol] + L-Leucine [cytosol]. L leucine reversible transport via proton symport, encoded by k141_7_195 or k141_7_22 or (k141_7_195 and k141_7_196). MetaNetX MNXR101055.
- H+ [extracellular space] + Lipoate [extracellular space] -> H+ [cytosol] + Lipoate [cytosol]. Lipoate transport via proton symport, encoded by k141_17_51.
- ATP [cytosol] + H2O [cytosol] + Laminaribiose [extracellular space] -> ADP [cytosol] + H+ [cytosol] + Laminaribiose [cytosol] + Phosphate [cytosol]. Laminoribiose transport via ABC-transporter, encoded by (k141_12_17 and k141_12_18) or (k141_20_319 and k141_20_320 and k141_20_323). MetaNetX MNXR101099.
- ATP [cytosol] + H2O [cytosol] + Maltoheptaose [extracellular space] -> ADP [cytosol] + H+ [cytosol] + Maltoheptaose [cytosol] + Phosphate [cytosol]. MALTHPabc, encoded by k141_16_36 and k141_20_128 and k141_9_9. MetaNetX MNXR101352.
- ATP [cytosol] + H2O [cytosol] + Maltohexaose [extracellular space] -> ADP [cytosol] + H+ [cytosol] + Maltohexaose [cytosol] + Phosphate [cytosol]. Maltohexaose transport via ABC system, encoded by k141_12_17 and k141_12_18 and k141_9_9. MetaNetX MNXR101353.
- ATP [cytosol] + H2O [cytosol] + Maltotriose [extracellular space] -> ADP [cytosol] + H+ [cytosol] + Maltotriose [cytosol] + Phosphate [cytosol]. Maltotriose transport via ABC system (EC 3.6.3), encoded by k141_12_18 or (k141_12_17 and k141_12_18) or (k141_12_17 and k141_12_18 and k141_9_9). MetaNetX MNXR101358.
- ATP [cytosol] + H2O [cytosol] + Maltose [extracellular space] -> ADP [cytosol] + H+ [cytosol] + Maltose [cytosol] + Phosphate [cytosol]. Maltose transport via ABC system (EC 3.6.3.19), encoded by k141_12_18 or k141_9_9 or (k141_11_7 and k141_20_71) or (k141_12_17 and k141_12_18) or (k141_4_21 and k141_5_8) or (k141_16_36 and k141_20_128 and k141_9_9) or (k141_5_8 and k141_6_20 and k141_7_4 and k141_9_9). Rhea 22132, 22133; MetaNetX MNXR101362.
- Maltose [extracellular space] + Phosphoenolpyruvate [cytosol] -> Maltose 6'-phosphate [cytosol] + Pyruvate [cytosol]. Maltose transport via PEP:Pyr PTS, encoded by k141_20_185 or k141_20_388 or (k141_20_185 and k141_20_388). MetaNetX MNXR101363.
- D-Malate [extracellular space] <-> D-Malate [cytosol]. D-Malate transport (transport mechanism unknown - evidence from biolog data), no gene assigned.
- ATP [cytosol] + H2O [cytosol] + Mannobiose (beta-1,4) [extracellular space] -> ADP [cytosol] + H+ [cytosol] + Mannobiose (beta-1,4) [cytosol] + Phosphate [cytosol]. Mannobiose transport via ABC transporter, encoded by (k141_20_320 and k141_20_321) or (k141_15_91 and k141_20_320 and k141_20_321). MetaNetX MNXR101393.
- ATP [cytosol] + H2O [cytosol] + Mannotriose (beta-1,4) [extracellular space] -> ADP [cytosol] + H+ [cytosol] + Mannotriose (beta-1,4) [cytosol] + Phosphate [cytosol]. Mannotriose transport via ABC transporter, encoded by k141_20_320 and k141_20_321. MetaNetX MNXR101398.
- D-Mannose [extracellular space] + Phosphoenolpyruvate [cytosol] -> D-Mannose 6-phosphate [cytosol] + Pyruvate [cytosol]. D-mannose transport via PEP:Pyr PTS, encoded by k141_20_185 or (k141_20_185 and k141_20_388). MetaNetX MNXR101401.

Subsystem: Transport